Histidine metabolism in Paucilactobacillus wasatchensis
Subsystem of Lactobacillus sp. WDC04 (Tjmoutinho/Lactobacillus), a genome-scale metabolic model of Paucilactobacillus wasatchensis. It holds 5 reactions and 5 genes.
The model file names no subsystems; reactions are grouped by the subsystem or pathway that their identifiers have in BiGG, VMH, KEGG or MetaCyc, so a group may be only a fragment of its pathway.

- NAD + L-Histidinol <=> NADH + H+ + L-Histidinal in the cytosol. L-Histidinol:NAD+ oxidoreductase (EC 1.1.1.23), encoded by (1335616_._4_._peg_._1118 or 1335616_._4_._peg_._1119) or (1335616_._4_._peg_._1118 or 1335616_._4_._peg_._1119).
- H2O + NAD + L-Histidinal => NADH + 2 H+ + L-Histidine in the cytosol. L-Histidinal:NAD+ oxidoreductase (EC 1.1.1.23), encoded by (1335616_._4_._peg_._1118 or 1335616_._4_._peg_._1119) or (1335616_._4_._peg_._1118 or 1335616_._4_._peg_._1119).
- H2O + N-Formyl-L-aspartate <=> L-Aspartate + Formate in the cytosol. N-Formyl-L-aspartate amidohydrolase (EC 3.5.1.15, 3.5.1.8), encoded by 1335616_._4_._peg_._1081.
- D-erythro-imidazol-glycerol-phosphate => H2O + imidazole acetol-phosphate in the cytosol. D-erythro-1-(Imidazol-4-yl)glycerol 3-phosphate hydro-lyase (EC 4.2.1.19), encoded by 1335616_._4_._peg_._214.
- L-Glutamate + 5-Formiminotetrahydrofolate <=> Tetrahydrofolate + N-Formimino-L-glutamate in the cytosol. 5-Formiminotetrahydrofolate:L-glutamate N-formiminotransferase (EC 2.1.2.5), encoded by 1335616_._4_._peg_._962.